# Cardiolipin Biosynthesis CL(10:0/i-14:0/i-18:0/i-20:0) (SMP0181339, PW183031)

Organism: Homo sapiens
Category: Metabolic

## Description
Cardiolipin (CL) is an important component of the inner mitochondrial membrane where it constitutes about 20% of the total lipid composition. It is essential for the optimal function of numerous enzymes that are involved in mitochondrial energy metabolism (Wikipedia). Cardiolipin biosynthesis occurs mainly in the mitochondria, but there also exists an alternative synthesis route for CDP-diacylglycerol that takes place in the endoplasmic reticulum. This second route may supplement this pathway. All membrane-localized enzymes are coloured dark green in the image. First, dihydroxyacetone phosphate (or glycerone phosphate) from glycolysis is used by the cytosolic enzyme glycerol-3-phosphate dehydrogenase [NAD(+)] to synthesize sn-glycerol 3-phosphate. Second, the mitochondrial outer membrane enzyme glycerol-3-phosphate acyltransferase esterifies an acyl-group to the sn-1 position of sn-glycerol 3-phosphate to form 1-acyl-sn-glycerol 3-phosphate (lysophosphatidic acid or LPA). Third, the enzyme 1-acyl-sn-glycerol-3-phosphate acyltransferase converts LPA into phosphatidic acid (PA or 1,2-diacyl-sn-glycerol 3-phosphate) by esterifying an acyl-group to the sn-2 position of the glycerol backbone. PA is then transferred to the inner mitochondrial membrane to continue cardiolipin synthesis. Fourth, magnesium-dependent phosphatidate cytidylyltransferase catalyzes the conversion of PA into CDP-diacylglycerol. Fifth, CDP-diacylglycerol--glycerol-3-phosphate 3-phosphatidyltransferase synthesizes phosphatidylglycerophosphate (PGP). Sixth, phosphatidylglycerophosphatase and protein-tyrosine phosphatase dephosphorylates PGP to form phosphatidylglycerol (PG). Last, cardiolipin synthase catalyzes the synthesis of cardiolipin by transferring a phosphatidyl group from a second CDP-diacylglycerol to PG. It requires a divalent metal cation cofactor.

## Proteins
Glycerol-3-phosphate dehydrogenase [NAD(+)], cytoplasmic (GPD1, P21695); 1-Acyl-sn-glycerol-3-phosphate acyltransferase epsilon (AGPAT5, Q9NUQ2); Phosphatidate cytidylyltransferase 2 (CDS2, O95674); CDP-diacylglycerol--glycerol-3-phosphate 3-phosphatidyltransferase, mitochondrial (PGS1, Q32NB8); Phosphatidylglycerophosphatase and protein-tyrosine phosphatase 1 (PTPMT1, Q8WUK0); Cardiolipin synthase (CRLS1, Q9UJA2); Glycerol-3-phosphate acyltransferase

## Genes in the diagram
GPAM

## Metabolites
CDP-DG(i-18:0/i-20:0); Coenzyme A; Cytidine monophosphate; Cytidine triphosphate; Decanoyl-CoA; Dihydroxyacetone phosphate; Glycerol 3-phosphate; Hydrogen Ion; Isotetradecanoyl-CoA; LysoPA(10:0/0:0); NAD; NADH; PA(10:0/i-14:0); PG(16:0/16:0); Phosphate; Pyrophosphate; Water

## Reactions among these elements
1. Dihydroxyacetone phosphate + NADH => Glycerol 3-phosphate + NAD; catalyst: Glycerol-3-phosphate dehydrogenase [NAD(+)], cytoplasmic (GPD1)
2. Decanoyl-CoA + Glycerol 3-phosphate => Coenzyme A + LysoPA(10:0/0:0); catalyst: Glycerol-3-phosphate acyltransferase (GPAM), glycerol-3-phosphate acyltransferase
3. LysoPA(10:0/0:0) + Isotetradecanoyl-CoA => Coenzyme A + PA(10:0/i-14:0); catalyst: 1-Acyl-sn-glycerol-3-phosphate acyltransferase epsilon

## References
PMID 16678169, PMID 21173190, PMID 22409430, PMID 18238778, PMID 16460752, PMID 24549054, PMID 7772607, PMID 14702039, PMID 17974005